Nicotinate and nicotinamide metabolism in Chlamydia trachomatis L2/25667R
Subsystem of Path2Models BMID000000142143, a genome-scale metabolic model of Chlamydia trachomatis L2/25667R. It holds 4 reactions and 2 genes.
The model assigns no subsystems; reactions are grouped by the KEGG pathway of their KEGG reaction, so a group may be only a fragment of its pathway. Arrows are two-way because the pipeline did not curate directions.

reaction | equation | compartment | EC | gene rule | PMID
Nicotinate D-ribonucleotide phosphohydrolase | nicotinate beta-D-ribonucleotide + H2O <=> beta-D-ribosylnicotinate + phosphate | intracellular | 3.1.3.5 | L225667R_00222 | -
NADP+ 2'-phosphohydrolase | H2O + NADP(+) <=> NAD(+) + phosphate | intracellular | 3.1.3.- | - | -
NAD+ phosphohydrolase | H2O + NAD(+) <=> 2 H(+) + AMP + beta-nicotinamide D-ribonucleotide | intracellular | 3.6.1.22, 3.6.1.9, 6.5.1.2 | - | -
Nicotinamide ribonucleotide phosphohydrolase | H2O + beta-nicotinamide D-ribonucleotide <=> beta-nicotinamide D-riboside + phosphate | intracellular | 3.1.3.5 | L225667R_00222 or MetaCyc_GJU4_229_MONOMER | -

Genes: L225667R_00222, MetaCyc_GJU4_229_MONOMER